Pentose phosphate pathway in an organism or community that the file does not name
Subsystem of SRR9274842.asm1 (Gibbons-Lab/2021_microbiome_course_data), a genome-scale metabolic model of an organism or community that the file does not name. It holds 15 reactions and 17 genes.
The model file names no subsystems; reactions are grouped by the subsystem or pathway that their identifiers have in BiGG, VMH, KEGG or MetaCyc, so a group may be only a fragment of its pathway.

- D-Glucose 6-phosphate + NADP+ <-> 6-phospho-D-glucono-1,5-lactone + H+ + NADPH in the cytosol. Glucose 6-phosphate dehydrogenase (EC 1.1.1.363, 1.1.1.49), encoded by k141_150_66.
- 6-phospho-D-glucono-1,5-lactone + H2O -> 6-Phospho-D-gluconate + H+ in the cytosol. 6-phosphogluconolactonase (EC 3.1.1.31), encoded by k141_150_66 or k141_150_67 or k141_364_17 or k141_36_2.
- 6-Phospho-D-gluconate -> 2-Dehydro-3-deoxy-D-gluconate 6-phosphate + H2O in the cytosol. 6-phosphogluconate dehydratase (EC 4.2.1.12), encoded by k141_550_93.
- 2-Dehydro-3-deoxy-D-gluconate 6-phosphate -> Glyceraldehyde 3-phosphate + Pyruvate in the cytosol. 2-dehydro-3-deoxy-phosphogluconate aldolase (EC 4.1.2.14, 4.1.2.55), no gene assigned.
- Glyceraldehyde 3-phosphate + Sedoheptulose 7-phosphate <-> D-Erythrose 4-phosphate + D-Fructose 6-phosphate in the cytosol. Transaldolase (EC 2.2.1.2), encoded by k141_100_106.
- Sedoheptulose 1,7-bisphosphate <-> Dihydroxyacetone phosphate + D-Erythrose 4-phosphate in the cytosol. Sedoheptulose 1,7-bisphosphate D-glyceraldehyde-3-phosphate-lyase (EC 4.1.2.13), encoded by k141_194_55.
- D-Erythrose 4-phosphate + D-Xylulose 5-phosphate <-> D-Fructose 6-phosphate + Glyceraldehyde 3-phosphate in the cytosol. Transketolase (EC 2.2.1.1), encoded by k141_320_120 or k141_38_75 or k141_38_76 or (k141_38_75 and k141_38_76).
- Alpha-D-Ribose 5-phosphate + D-Xylulose 5-phosphate <-> Glyceraldehyde 3-phosphate + Sedoheptulose 7-phosphate in the cytosol. Transketolase (EC 2.2.1.1), encoded by k141_320_120 or k141_38_75 or k141_38_76 or (k141_38_75 and k141_38_76).
- ATP + Sedoheptulose 7-phosphate -> ADP + H+ + Sedoheptulose 1,7-bisphosphate in the cytosol. Phosphofructokinase (s7p) (EC 2.7.1.11), encoded by k141_105_155 or k141_364_252.
- H2O + Sedoheptulose 1,7-bisphosphate -> Phosphate + Sedoheptulose 7-phosphate in the cytosol. Sedoheptulose-bisphosphatase (EC 3.1.3.11, 3.1.3.37), encoded by k141_491_55.
- 6-Phospho-D-gluconate + NADP+ -> CO2 + NADPH + D-Ribulose 5-phosphate in the cytosol. Phosphogluconate dehydrogenase (EC 1.1.1.351, 1.1.1.44), encoded by k141_150_65.
- D-Ribulose 5-phosphate <-> D-Xylulose 5-phosphate in the cytosol. Ribulose 5-phosphate 3-epimerase (EC 5.1.3.1), encoded by k141_375_80.
- Alpha-D-Ribose 5-phosphate <-> D-Ribulose 5-phosphate in the cytosol. Ribose-5-phosphate isomerase (EC 5.3.1.6), encoded by k141_320_119.
- D-Glucose 6-phosphate <-> Beta D glucose 6 phosphate in the cytosol. Glucose 6 phosphate isomerase (EC 5.1.3.15, 5.3.1.9), encoded by k141_36_13.
- Beta D glucose 6 phosphate + NADP+ -> 6-phospho-D-glucono-1,5-lactone + H+ + NADPH in the cytosol. Beta-D-Glucose-6-phosphate NADP+ 1-oxoreductase (EC 1.1.1.363, 1.1.1.49), encoded by k141_150_66.